103817.8 (emmamglass/ProbioticsAndWomensHealth): Glycolysis / Gluconeogenesis
Organism: Janibacter terrae
27 reactions and 55 genes.
The model file names no subsystems; reactions are grouped by the subsystem or pathway that their identifiers have in BiGG, VMH, KEGG or MetaCyc, so a group may be only a fragment of its pathway.
Gene identifiers with a prefix, such as jte:ASJ30_05405, appear to be sequence matches in KEGG and can belong to other species.

reaction | equation | compartment | EC | gene rule | PMID
rxn35234_c: 2-Phospho-D-glycerate 2,3-phosphomutase | 3-Phosphoglycerate <=> 2-Phospho-D-glycerate | cytosol | 5.4.2.1, 5.4.2.11, 5.4.2.12 | jte:ASJ30_05405 or bbag:E1O_03810 or sur:STAUR_5290 or mph:MLP_17010 or jte:ASJ30_01565 | -
rxn37953_c: 14-3-2-protein | 2-Phospho-D-glycerate <=> H2O + Phosphoenolpyruvate | cytosol | 4.2.1.11 | jte:ASJ30_12220 | -
rxn00305_c: Gtp:Oxaloacetate Carboxy-Lyase (Adding Gtp;Phosphoenolpyruvate-Forming) | Oxaloacetate + GTP <=> CO2 + GDP + Phosphoenolpyruvate | cytosol | 4.1.1.32 | jte:ASJ30_13775 | -
rxn35242_c: ATP:pyruvate 2-O-phosphotransferase | ADP + Phosphoenolpyruvate + H+ <=> ATP + Pyruvate | cytosol | 2.7.1.40 | jte:ASJ30_08545 | -
rxn31361_c: pyruvate dehydrogenase E1 component alpha subunit | Pyruvate + TPP + H+ => CO2 + 2-Hydroxyethyl-ThPP | cytosol | 1.2.4.1, 2.2.1.6, 4.1.1.1 | jte:ASJ30_04620 or jte:ASJ30_04625 or jte:ASJ30_14040 or jte:ASJ30_13390 or jte:ASJ30_09290 or jte:ASJ30_14045 | -
rxn34254_c: 2-(alpha-Hydroxyethyl)thiamine diphosphate:lipoamide | Lipoamide + 2-Hydroxyethyl-ThPP <=> TPP + S-Acetyldihydrolipoamide | cytosol | 1.2.4.1 | jte:ASJ30_14040 or jte:ASJ30_09290 or jte:ASJ30_14045 | -
rxn38077_c: DIHYDLIPACETRANS-RXN | Acetyl-CoA + Dihydrolipoamide <=> CoA + S-Acetyldihydrolipoamide | cytosol | 2.3.1.12 | jte:ASJ30_14035 or maad:AZF01_07505 | -
rxn35453_c: pyruvate synthase | CoA + Pyruvate + 2 Oxidizedferredoxin <=> CO2 + Acetyl-CoA + H+ + 2 Reducedferredoxin | cytosol | 1.2.7.-, 1.2.7.1 | barb:AOA66_1457 or jte:ASJ30_02405 or jte:ASJ30_02410 | -
rxn31758_c: Acetate--Coa Ligase (Adp-Forming) | ATP + CoA + Acetate <=> ADP + Phosphate + Acetyl-CoA | cytosol | 6.2.1.13 | pho:PH1517 | -
rxn15095_c: Alpha-D-Glucose-1-Phosphate Phosphohydrolase | Glucose-1-phosphate + H2O => ALPHA-D-GLUCOSE + Phosphate | cytosol | 3.1.3.10 | ars:ADJ73_11080 or brz:CFK38_08950 or ssyi:EKG83_42705 or sro:Sros_1436 | -
rxn38359_c: ATP:alpha-D-glucose 6-phosphotransferase | ATP + ALPHA-D-GLUCOSE <=> ADP + H+ + 6-O-phosphonato-alpha-D-glucopyranose | cytosol | 2.7.1.1, 2.7.1.2 | jte:ASJ30_06650 or jte:ASJ30_06645 | -
rxn38399_c: RXN-6182 | 6-O-phosphonato-alpha-D-glucopyranose <=> 6-O-phosphonato-beta-D-fructofuranose | cytosol | 5.3.1.9 | jte:ASJ30_11140 or jte:ASJ30_08270 or sniv:SFSGTM_15350 | -
rxn30665_c: D-fructose 1,6-diphosphatase | 1,6-di-O-phosphonato-beta-D-fructofuranose + H2O <=> Phosphate + 6-O-phosphonato-beta-D-fructofuranose | cytosol | 3.1.3.11 | jte:ASJ30_03070 | -
rxn31329_c: Enzyme N6-(Dihydrolipoyl)Lysine:Nad+ Oxidoreductase; Dihydrolipoyl Dehydrogenase | Dihydrolipoamide-E + NAD <=> Enzyme N6-(lipoyl)lysine + NADH + H+ | cytosol | 1.8.1.4 | jte:ASJ30_06425 or cthm:CFE_2278 or jte:ASJ30_10210 or bcad:DBX24_07740 or hdf:AArcSl_0408 or nsr:NS506_03143 or tpe:Tpen_1824 | -
rxn33867_c: Phosphoglucomutase | Glucose-1-phosphate <=> D-glucose-6-phosphate | cytosol | 5.4.2.2, 5.4.2.5 | stur:STURON_00823 or jte:ASJ30_14250 | -
rxn34220_c: Glucose-6-Phosphate Isomerase | D-glucose-6-phosphate <=> beta-D-Glucose 6-phosphate | cytosol | 5.1.3.15, 5.3.1.9 | jte:ASJ30_11140 or jte:ASJ30_08270 or sniv:SFSGTM_15350 | -
rxn33486_c: Glucose-6-Phosphate Isomerase | beta-D-Glucose 6-phosphate <=> D-fructose-6-phosphate | cytosol | 5.3.1.9 | jte:ASJ30_11140 or jte:ASJ30_08270 or sniv:SFSGTM_15350 | -
rxn33404_c: Glucokinase | ATP + beta-D-Glucose <=> ADP + H+ + beta-D-Glucose 6-phosphate | cytosol | 2.7.1.1, 2.7.1.2 | jte:ASJ30_06650 or jte:ASJ30_06645 | -
rxn38257_c: 3-PGK | ATP + 3-Phosphoglycerate <=> ADP + 1,3-Bisphospho-D-glycerate | cytosol | 2.7.2.3 | jte:ASJ30_08305 | -
rxn38113_c: 3-phosphoglyceraldehyde dehydrogenase | NAD + Phosphate + Glyceraldehyde3-phosphate <=> 1,3-Bisphospho-D-glycerate + NADH + H+ | cytosol | 1.2.1.12, 1.2.1.59 | jte:ASJ30_08310 or jte:ASJ30_14810 | -
rxn00519_c: Itp:Oxaloacetate Carboxy-Lyase (Adding Itp; Phosphoenolpyruvate-Forming) | Oxaloacetate + ITP => Phosphoenolpyruvate + IDP + CO2 | cytosol | 4.1.1.32 | jte:ASJ30_13775 | -
rxn38034_c: ALCOHOL-DEHYDROG-RXN | Ethanol + NAD <=> NADH + H+ + Acetaldehyde | cytosol | 1.1.1.1, 1.1.1.71 | ica:Intca_0899 or tvo:TVG1348694 or hya:HY04AAS1_1631 or bxe:Bxe_B2518 or btk:BT9727_0165 or msm:MSMEG_6616 | -
rxn31363_c: Aldehyde Dehydrogenase, Putative / Antiquitin, Putative | H2O + NADP + Acetaldehyde <=> NADPH + Acetate + 2 H+ | cytosol | 1.2.1.3, 1.2.1.4, 1.2.1.5 | jte:ASJ30_14255 | -
rxn30338_c: Acetyl-Coa Synthetase | ATP + CoA + Acetate => PPi + AMP + Acetyl-CoA + H+ | cytosol | 6.2.1.1 | msv:Mesil_1587 or hmc:HYPMC_1937 or jte:ASJ30_13110 | -
rxn31362_c: Aldehyde Dehydrogenase, Putative (Aldh) | H2O + NAD + Acetaldehyde <=> NADH + Acetate + 2 H+ | cytosol | 1.2.1.3, 1.2.1.5 | sld:T261_0279 | -
rxn38097_c: 1,6-Diphosphofructose aldolase | 1,6-di-O-phosphonato-beta-D-fructofuranose <=> Glycerone-phosphate + Glyceraldehyde3-phosphate | cytosol | 4.1.2.13 | jte:ASJ30_01030 | -
rxn33035_c: Triosephosphate Isomerase | Glyceraldehyde3-phosphate <=> Glycerone-phosphate | cytosol | 5.3.1.1 | jte:ASJ30_08300 | -